One subsystem of importModel (LabFisUFV/lista-GEM), a genome-scale metabolic model of Yarrowia lipolytica CLIB122: 25 reactions and 24 genes.

reaction | equation | compartment | EC | gene rule | PMID
acetyl-CoA C-acetyltransferase | 2 acetyl-CoA => acetoacetyl-CoA + CoA | cytoplasm | 2.3.1.9 | YALI0B08536g or YALI0E11099g | -
acetyl-CoA C-acetyltransferase | 2 acetyl-CoA => acetoacetyl-CoA + CoA | mitochondrion | 2.3.1.9 | YALI0B08536g or YALI0E11099g | -
aldehyde dehydrogenase (acetylaldehyde, NAD) | acetaldehyde + H2O + NAD => acetate + 2 H+ + NADH | mitochondrion | 1.2.1.5 | YALI0C03025g or YALI0D07942g or YALI0E00264g or YALI0F04444g | -
aldehyde dehydrogenase (acetylaldehyde, NADP) | acetaldehyde + H2O + NADP(+) => acetate + 2 H+ + NADPH | mitochondrion | 1.2.1.5 | YALI0C03025g or YALI0D07942g or YALI0E00264g or YALI0F04444g | -
aldehyde dehydrogenase (indole-3-acetaldehyde, NAD) | H2O + indol-3-ylacetaldehyde + NAD => 2 H+ + indole-3-acetate + NADH | mitochondrion | 1.2.1.5 | YALI0C03025g or YALI0D07942g or YALI0E00264g or YALI0F04444g | -
aldehyde dehydrogenase (indole-3-acetaldehyde, NADP) | H2O + indol-3-ylacetaldehyde + NADP(+) => 2 H+ + indole-3-acetate + NADPH | mitochondrion | 1.2.1.5 | YALI0C03025g or YALI0D07942g or YALI0E00264g or YALI0F04444g | -
Aminobutyraldehyde dehydrogenase | 4-aminobutanal + H2O + NAD => gamma-aminobutyrate + 2 H+ + NADH | mitochondrion | 1.2.1.5 | YALI0C03025g or YALI0D07942g or YALI0E00264g or YALI0F04444g | -
catalase | 2 hydrogen peroxide => 2 H2O + oxygen | cytoplasm | 1.11.1.6 | YALI0E34265g or YALI0E34749g or YALI0F30987g | -
catalase | 2 hydrogen peroxide => 2 H2O + oxygen | peroxisome | 1.11.1.6 | YALI0E34265g or YALI0E34749g or YALI0F30987g | -
L-tryptophan:oxygen 2,3-oxidoreductase (decyclizing) | L-tryptophan + oxygen => N-formyl-L-kynurenine | cytoplasm | 1.13.11.52 | YALI0F26455g | -
N-formyl-L-kynurenine amidohydrolase | H2O + N-formyl-L-kynurenine => formate + H+ + L-kynurenine | cytoplasm | 3.5.1.9 | YALI0C06732g or YALI0E03806g | -
kynureninase | H2O + L-kynurenine => anthranilate + H+ + L-alanine | cytoplasm | 3.7.1.3 | YALI0B22902g | -
kynurenine aminotransferase | L-kynurenine + pyruvate <=> L-alanine + kynurenic acid | cytoplasm | 2.6.1.7 | YALI0E28787g | -
kynurenine 3-monooxygenase | H+ + L-kynurenine + NADPH + oxygen => 3-hydroxy-L-kynurenine + H2O + NADP(+) | cytoplasm | 1.14.13.9 | YALI0D09867g | -
3-hydroxy-L-kynurenine hydrolase | 3-hydroxy-L-kynurenine + H2O => 3-hydroxyanthranilate + L-alanine | cytoplasm | 3.7.1.3 | YALI0B22902g | -
3-hydroxyanthranilate 3,4-dioxygenase | 3-hydroxyanthranilate + oxygen => 2-amino-3-carboxymuconate-6-semialdehyde + H+ | cytoplasm | 1.13.11.6 | YALI0B02852g | -
aldehyde dehydrogenase (acetaldehyde, NADP) | acetaldehyde + H2O + NADP(+) => acetate + 2 H+ + NADPH | cytoplasm | 1.2.1.4 | YALI0C03025g or YALI0D07942g or YALI0E00264g or YALI0F04444g | -
aldehyde dehydrogenase (indole-3-acetaldehyde, NADP) | H2O + indol-3-ylacetaldehyde + NADP(+) => 2 H+ + indole-3-acetate + NADPH | cytoplasm | 1.2.1.4 | YALI0C03025g or YALI0D07942g or YALI0E00264g or YALI0F04444g | -
2-aminoadipate transaminase | 2-oxoadipic acid + L-glutamate <=> 2-oxoglutarate + L-2-aminoadipate | cytoplasm | 2.6.1.39, 2.6.1.57, 2.6.1.7 | YALI0E08360g or YALI0E20977g or YALI0E28787g | -
phenylalanine transaminase | 2-oxoglutarate + L-phenylalanine <=> keto-phenylpyruvate + L-glutamate | cytoplasm | 2.6.1.39, 2.6.1.57 | YALI0E20977g | -
tyrosine transaminase | 3-(4-hydroxyphenyl)pyruvate + L-glutamate <=> 2-oxoglutarate + L-tyrosine | cytoplasm | 2.6.1.39, 2.6.1.57 | YALI0E20977g | -
tryptophan transaminase | 2-oxoglutarate + L-tryptophan => indole-3-pyruvate + L-glutamate | cytoplasm | 2.6.1.39, 2.6.1.57 | YALI0E20977g | -
glycine-cleavage complex (lipoamide) | dihydrolipoamide + NAD => H+ + lipoamide + NADH | mitochondrion | 1.2.4.2, 1.4.4.2, 1.8.1.4, 2.1.2.10, 2.3.1.61 | YALI0E00242g and YALI0F02849g and YALI0D20768g and YALI0A09856g | -
oxoglutarate dehydrogenase (lipoamide) | 2-oxoglutarate + H+ + lipoamide => CO2 + S(8)-succinyldihydrolipoamide | mitochondrion | 1.2.4.2, 1.8.1.4, 2.3.1.61 | YALI0E16929g and YALI0D20768g and YALI0E33517g | -
oxoglutarate dehydrogenase (dihydrolipoamide S-succinyltransferase) | CoA + S(8)-succinyldihydrolipoamide => dihydrolipoamide + succinyl-CoA | mitochondrion | 1.2.4.2, 1.8.1.4, 2.3.1.61 | YALI0E16929g and YALI0D20768g and YALI0E33517g | -

Subsystem: Tryptophan metabolism